A KEGG organism pathway
Organism: Acidovorax sp. RAC01 (Prokaryotes > Bacteria > Betaproteobacteria > Acidovorax) (part 3 of 3)
The steps and any description are KEGG's general ones. This genome's genes are matched to them by orthology.

## Further reactions
* 1,2-Diacyl-sn-glycerol <=> Phosphatidate. ATP + 1,2-Diacyl-sn-glycerol <=> ADP + Phosphatidate (R02240, EC 2.7.1.107). Catalysed by diacylglycerol kinase (ATP): BSY15_2978.
* Links Triacylglycerol and 1,2-Diacyl-sn-glycerol. Triacylglycerol + CoA <=> 1,2-Diacyl-sn-glycerol + Acyl-CoA (R02251, EC 2.3.1.20). Catalysed by wax synthase / diacylglycerol O-acyltransferase: BSY15_1880.
* Phosphatidylcholine <=> (9Z,12Z,15Z)-Octadecatrienoic acid. Phosphatidylcholine + H2O <=> 1-Acyl-sn-glycero-3-phosphocholine + (9Z,12Z,15Z)-Octadecatrienoic acid (R07859, EC 3.1.1.4). Catalysed by phospholipase A1/A2: BSY15_976.
* Phosphatidylcholine <=> (9Z,12Z,15Z)-Octadecatrienoic acid. Phosphatidylcholine + H2O <=> 2-Acyl-sn-glycero-3-phosphocholine + (9Z,12Z,15Z)-Octadecatrienoic acid (R07860, EC 3.1.1.32). Catalysed by phospholipase A1/A2: BSY15_976.
* ADP <=> ATP. ATP + NDP <=> ADP + Nucleoside triphosphate (R00331, EC 2.7.4.6). Catalysed by nucleoside-diphosphate kinase: BSY15_2813.
* L-Glutamate 5-semialdehyde <=> L-Glutamyl 5-phosphate. L-Glutamate 5-semialdehyde + Orthophosphate + NADP+ <=> L-Glutamyl 5-phosphate + NADPH + H+ (R03313, EC 1.2.1.41). Catalysed by glutamate-5-semialdehyde dehydrogenase: proA (BSY15_1143).
* N-Acetyl-L-glutamate 5-semialdehyde <=> N-Acetyl-L-glutamate 5-phosphate. N-Acetyl-L-glutamate 5-semialdehyde + Orthophosphate + NADP+ <=> N-Acetyl-L-glutamate 5-phosphate + NADPH + H+ (R03443, EC 1.2.1.38). Catalysed by N-acetyl-gamma-glutamyl-phosphate reductase: argC (BSY15_1281).
* S-Adenosylmethioninamine + Putrescine <=> Spermidine. S-Adenosylmethioninamine + Putrescine <=> 5'-Methylthioadenosine + Spermidine (R01920, EC 2.5.1.16). Catalysed by spermidine synthase: BSY15_1354, BSY15_545.
* L-Ornithine <=> L-Proline. L-Ornithine <=> L-Proline + Ammonia (R00671, EC 4.3.1.12). Catalysed by ornithine cyclodeaminase: BSY15_1884.
* sn-Glycerol 3-phosphate <=> Glycerone phosphate. sn-Glycerol 3-phosphate + NAD+ <=> Glycerone phosphate + NADH + H+ (R00842, EC 1.1.1.94). Catalysed by glycerol-3-phosphate dehydrogenase (NAD(P)+): BSY15_2379.
* sn-Glycerol 3-phosphate <=> Glycerone phosphate. sn-Glycerol 3-phosphate + NADP+ <=> Glycerone phosphate + NADPH + H+ (R00844, EC 1.1.1.94). Catalysed by glycerol-3-phosphate dehydrogenase (NAD(P)+): BSY15_2379.
* sn-Glycerol 3-phosphate <=> Glycerone phosphate. sn-Glycerol 3-phosphate + FAD <=> Glycerone phosphate + FADH2 (R00848, EC 1.1.5.3). Catalysed by glycerol-3-phosphate dehydrogenase: BSY15_1036.
* sn-Glycerol 3-phosphate <=> 1-Acyl-sn-glycerol 3-phosphate. Acyl phosphate + sn-Glycerol 3-phosphate <=> 1-Acyl-sn-glycerol 3-phosphate + Orthophosphate (R12241, EC 2.3.1.275). Catalysed by acyl phosphate:glycerol-3-phosphate acyltransferase: plsY (BSY15_3934).
* D-Ribulose 5-phosphate <=> D-Xylulose 5-phosphate (R01529, EC 5.1.3.1). Catalysed by ribulose-phosphate 3-epimerase: rpe (BSY15_1083).
* 2-Polyprenyl-6-methoxy-1,4-benzoquinone <=> 2-Polyprenyl-3-methyl-6-methoxy-1,4-benzoquinone. 2-Polyprenyl-6-methoxy-1,4-benzoquinone + S-Adenosyl-L-methionine <=> 2-Polyprenyl-3-methyl-6-methoxy-1,4-benzoquinone + S-Adenosyl-L-homocysteine (R08774). Catalysed by demethylmenaquinone methyltransferase / 2-methoxy-6-polyprenyl-1,4-benzoquinol methylase: BSY15_663.
* 2-Polyprenyl-3-methyl-6-methoxy-1,4-benzoquinone <=> 2-Polyprenyl-3-methyl-5-hydroxy-6-methoxy-1,4-benzoquinone. 2-Polyprenyl-3-methyl-6-methoxy-1,4-benzoquinone + Reduced acceptor + Oxygen <=> 2-Polyprenyl-3-methyl-5-hydroxy-6-methoxy-1,4-benzoquinone + Acceptor + H2O (R08775, EC 1.14.13.-). Catalysed by 3-demethoxyubiquinol 3-hydroxylase: BSY15_2181.
* D-Fructose 6-phosphate <=> D-Fructose 1,6-bisphosphate. ATP + D-Fructose 6-phosphate <=> ADP + D-Fructose 1,6-bisphosphate (R00756, EC 2.7.1.11). Catalysed by 6-phosphofructokinase 2: BSY15_1061.
* D-Fructose 1,6-bisphosphate <=> Glycerone phosphate + D-Glyceraldehyde 3-phosphate (R01068, EC 4.1.2.13). Catalysed by fructose-bisphosphate aldolase, class II: fba (BSY15_1180).
* D-Glyceraldehyde 3-phosphate <=> Glycerone phosphate (R01015, EC 5.3.1.1). Catalysed by triosephosphate isomerase (TIM): tpiA (BSY15_2687).
* D-Glyceraldehyde 3-phosphate <=> 3-Phospho-D-glyceroyl phosphate. D-Glyceraldehyde 3-phosphate + Orthophosphate + NAD+ <=> 3-Phospho-D-glyceroyl phosphate + NADH + H+ (R01061, EC 1.2.1.12). Catalysed by glyceraldehyde 3-phosphate dehydrogenase (phosphorylating): gap (BSY15_1190).
* D-Glyceraldehyde 3-phosphate + D-Fructose 6-phosphate <=> D-Erythrose 4-phosphate + D-Xylulose 5-phosphate. D-Fructose 6-phosphate + D-Glyceraldehyde 3-phosphate <=> D-Erythrose 4-phosphate + D-Xylulose 5-phosphate (R01067, EC 2.2.1.1). Catalysed by transketolase: tkt (BSY15_1189).
* D-Glyceraldehyde 3-phosphate + Sedoheptulose 7-phosphate <=> D-Xylulose 5-phosphate + D-Ribose 5-phosphate. Sedoheptulose 7-phosphate + D-Glyceraldehyde 3-phosphate <=> D-Ribose 5-phosphate + D-Xylulose 5-phosphate (R01641, EC 2.2.1.1). Catalysed by transketolase: tkt.
* D-Ribose 5-phosphate <=> 5-Phospho-alpha-D-ribose 1-diphosphate. ATP + D-Ribose 5-phosphate <=> AMP + 5-Phospho-alpha-D-ribose 1-diphosphate (R01049, EC 2.7.6.1). Catalysed by ribose-phosphate pyrophosphokinase: prs (BSY15_3607), prs (BSY15_631).
* D-Ribose 5-phosphate <=> D-Ribulose 5-phosphate (R01056, EC 5.3.1.6). Catalysed by ribose 5-phosphate isomerase A: rpiA (BSY15_3643).
* D-Glyceraldehyde 3-phosphate + Sedoheptulose 7-phosphate <=> D-Erythrose 4-phosphate + D-Fructose 6-phosphate. Sedoheptulose 7-phosphate + D-Glyceraldehyde 3-phosphate <=> D-Erythrose 4-phosphate + D-Fructose 6-phosphate (R08575, EC 2.2.1.2). Catalysed by transaldolase: tal (BSY15_2208).
* D-Fructose 6-phosphate <=> D-Fructose 1,6-bisphosphate. D-Fructose 1,6-bisphosphate + H2O <=> D-Fructose 6-phosphate + Orthophosphate (R00762, EC 3.1.3.11). Catalysed by fructose-1,6-bisphosphatase I: BSY15_3944.
* L-2-Aminoadipate <=> 2-Oxoadipate. L-2-Aminoadipate + 2-Oxoglutarate <=> 2-Oxoadipate + L-Glutamate (R01939, EC 2.6.1.39). Catalysed by 2-aminoadipate transaminase: BSY15_4161, BSY15_928.
* 2-Oxoadipate <=> Glutaryl-CoA. 2-Oxoadipate + CoA + NAD+ <=> Glutaryl-CoA + CO2 + NADH + H+ (R01933, EC 1.2.1.-). Catalysed by dihydrolipoyl dehydrogenase: lpdA, BSY15_3678; 2-oxoglutarate dehydrogenase E2 component (dihydrolipoamide succinyltransferase): sucB.
* Glutaryl-CoA <=> Crotonoyl-CoA. Glutaryl-CoA + Electron-transferring flavoprotein <=> Crotonoyl-CoA + Reduced electron-transferring flavoprotein + CO2 (R02488, EC 1.3.8.6). Catalysed by glutaryl-CoA dehydrogenase: BSY15_439.
* Indole <=> L-Tryptophan. L-Serine + Indole <=> L-Tryptophan + H2O (R00674, EC 4.2.1.20). Catalysed by tryptophan synthase alpha chain: trpA; tryptophan synthase beta chain: trpB.
* S-Adenosyl-L-methionine <=> S-Adenosylmethioninamine. S-Adenosyl-L-methionine + H+ <=> S-Adenosylmethioninamine + CO2 (R00178, EC 4.1.1.50). Catalysed by S-adenosylmethionine decarboxylase: BSY15_1188.
* L-Arginine <=> Urea + L-Ornithine. L-Arginine + H2O <=> L-Ornithine + Urea (R00551, EC 3.5.3.1). Catalysed by arginase: rocF (BSY15_1147).
* L-Arginine <=> Agmatine. L-Arginine <=> Agmatine + CO2 (R00566, EC 4.1.1.19). Catalysed by arginine decarboxylase: BSY15_4007.
* Propanoyl-CoA <=> (S)-Methylmalonyl-CoA. ATP + Propanoyl-CoA + HCO3- <=> ADP + Orthophosphate + (S)-Methylmalonyl-CoA (R01859, EC 6.4.1.3). Catalysed by propionyl-CoA carboxylase alpha subunit: accC (BSY15_3438); propionyl-CoA carboxylase beta subunit: BSY15_3436.
* Prephenate <=> 3-(4-Hydroxyphenyl)pyruvate. Prephenate + NAD+ <=> 3-(4-Hydroxyphenyl)pyruvate + CO2 + NADH + H+ (R01728, EC 1.3.1.12). Catalysed by prephenate dehydrogenase: BSY15_3153.
* Isocitrate <=> Oxalosuccinate. Isocitrate + NADP+ <=> Oxalosuccinate + NADPH + H+ (R01899, EC 1.1.1.42). Catalysed by isocitrate dehydrogenase: BSY15_1549, icd (BSY15_3386).
* Oxalosuccinate <=> 2-Oxoglutarate. Oxalosuccinate <=> 2-Oxoglutarate + CO2 (R00268, EC 1.1.1.42). Catalysed by isocitrate dehydrogenase: BSY15_1549, icd.
* (S)-Malate <=> Fumarate. (S)-Malate <=> Fumarate + H2O (R01082, EC 4.2.1.2). Catalysed by fumarate hydratase, class I: BSY15_52; fumarate hydratase, class II: fumC (BSY15_50).
* alpha-D-Glucose 6-phosphate <=> beta-D-Glucose 6-phosphate (R02739, EC 5.3.1.9). Catalysed by glucose-6-phosphate isomerase: BSY15_790.
* beta-D-Glucose 6-phosphate <=> D-Glucono-1,5-lactone 6-phosphate. beta-D-Glucose 6-phosphate + NADP+ <=> D-Glucono-1,5-lactone 6-phosphate + NADPH + H+ (R02736, EC 1.1.1.363, 1.1.1.49). Catalysed by glucose-6-phosphate 1-dehydrogenase: zwf (BSY15_791).
* beta-D-Glucose 6-phosphate <=> D-Glucono-1,5-lactone 6-phosphate. beta-D-Glucose 6-phosphate + NAD+ <=> D-Glucono-1,5-lactone 6-phosphate + NADH + H+ (R10907, EC 1.1.1.363). Catalysed by glucose-6-phosphate 1-dehydrogenase: zwf.
* alpha-D-Glucose 6-phosphate <=> beta-D-Fructose 6-phosphate (R02740, EC 5.3.1.9). Catalysed by glucose-6-phosphate isomerase: BSY15_790.
* alpha-D-Glucose 6-phosphate <=> D-Fructose 6-phosphate (R13199, EC 5.3.1.9). Catalysed by glucose-6-phosphate isomerase: BSY15_790.
* D-Glucose 6-phosphate <=> D-Glucose. ATP + D-Glucose <=> ADP + D-Glucose 6-phosphate (R00299, EC 2.7.1.2). Catalysed by glucokinase: glk (BSY15_795).
* D-Glucono-1,5-lactone <=> D-Gluconic acid. D-Glucono-1,5-lactone + H2O <=> D-Gluconic acid (R01519, EC 3.1.1.17). Catalysed by gluconolactonase: BSY15_135.
* D-Gluconic acid <=> 6-Phospho-D-gluconate. ATP + D-Gluconic acid <=> ADP + 6-Phospho-D-gluconate (R01737, EC 2.7.1.12). Catalysed by gluconokinase: BSY15_299.
* D-Glucose 6-phosphate <=> D-Fructose 6-phosphate (R00771, EC 5.3.1.9). Catalysed by glucose-6-phosphate isomerase: BSY15_790.
* 1D-myo-Inositol 3-phosphate <=> myo-Inositol. 1D-myo-Inositol 3-phosphate + H2O <=> myo-Inositol + Orthophosphate (R01187, EC 3.1.3.25). Catalysed by myo-inositol-1(or 4)-monophosphatase: BSY15_338.
* Starch <=> D-Glucose 1-phosphate. Starch + Orthophosphate <=> Amylose + D-Glucose 1-phosphate (R02111, EC 2.4.1.1). Catalysed by 4-alpha-glucanotransferase: treY.
* Starch <=> Maltose + Dextrin. Starch <=> Dextrin + Maltose (R02112, EC 3.2.1.1). Catalysed by maltose alpha-D-glucosyltransferase / alpha-amylase: treS (BSY15_1577).
* Maltodextrin <=> Maltose. Maltodextrin + H2O <=> Maltose (R11262, EC 3.2.1.1). Catalysed by maltose alpha-D-glucosyltransferase / alpha-amylase: treS.
* L-Homoserine <=> O-Succinyl-L-homoserine. Succinyl-CoA + L-Homoserine <=> CoA + O-Succinyl-L-homoserine (R01777, EC 2.3.1.46). Catalysed by homoserine O-acetyltransferase/O-succinyltransferase: metX (BSY15_1338).
* Succinate <=> Succinyl-CoA. ATP + Succinate + CoA <=> ADP + Orthophosphate + Succinyl-CoA (R00405, EC 6.2.1.5). Catalysed by succinyl-CoA synthetase alpha subunit: sucD (BSY15_1283); succinyl-CoA synthetase beta subunit: sucC (BSY15_1282).
* Succinate <=> Fumarate. Quinone + Succinate <=> Hydroquinone + Fumarate (R02164, EC 1.3.5.1). Catalysed by succinate dehydrogenase flavoprotein subunit: sdhA (BSY15_256); succinate dehydrogenase iron-sulfur subunit: BSY15_257; succinate dehydrogenase cytochrome b subunit: sdhC (BSY15_254); succinate dehydrogenase membrane anchor subunit: sdhD (BSY15_255).
* Succinate <=> Succinyl-CoA. Succinyl-CoA + Acetate <=> Acetyl-CoA + Succinate (R10343, EC 2.8.3.18). Catalysed by succinyl-CoA:acetate CoA-transferase: BSY15_1567.
* L-Threonine <=> Glycine. L-Threonine <=> Glycine + Acetaldehyde (R00751, EC 4.1.2.48). Catalysed by threonine aldolase: BSY15_1834.
* L-Threonine <=> 2-Oxobutanoate. L-Threonine <=> 2-Oxobutanoate + Ammonia (R00996, EC 4.3.1.19). Catalysed by threonine dehydratase: ilvA, BSY15_2442, BSY15_932.
* beta-Citronellol <=> (R)-(+)-Citronellal. beta-Citronellol + NAD+ <=> (R)-(+)-Citronellal + NADH + H+ (R10125, EC 1.1.1.-). Catalysed by citronellol/citronellal dehydrogenase: BSY15_2081.
* Penicillin <=> 6-Aminopenicillanate. Penicillin + H2O <=> Carboxylate + 6-Aminopenicillanate (R02170, EC 3.5.1.11). Catalysed by penicillin G amidase: BSY15_3016.
* Penicillin <=> Penicilloic acid. Penicillin + H2O <=> Penicilloic acid (R06363, EC 3.5.2.6). Catalysed by beta-lactamase class A: BSY15_3121.
* Fe-coproporphyrin III <=> Coproporphyrin III. Fe-coproporphyrin III + 2 H+ <=> Coproporphyrin III + Fe2+ (R11329, EC 4.99.1.9). Catalysed by protoporphyrin/coproporphyrin ferrochelatase: hemH.
* Aminofructose 6-phosphate <=> Iminoerythrose 4-phosphate. Aminofructose 6-phosphate + D-Ribose 5-phosphate <=> Iminoerythrose 4-phosphate + Sedoheptulose 7-phosphate (R06590, EC 2.2.1.1). Catalysed by transketolase: tkt.
* AMP <=> ADP. ATP + AMP <=> 2 ADP (R00127, EC 2.7.4.3). Catalysed by adenylate kinase: BSY15_3376.
* IMP <=> 1-(5'-Phosphoribosyl)-5-formamido-4-imidazolecarboxamide. IMP + H2O <=> 1-(5'-Phosphoribosyl)-5-formamido-4-imidazolecarboxamide (R01127, EC 3.5.4.10). Catalysed by phosphoribosylaminoimidazolecarboxamide formyltransferase / IMP cyclohydrolase: purH (BSY15_2297).
* IMP <=> Xanthosine 5'-phosphate. IMP + NAD+ + H2O <=> Xanthosine 5'-phosphate + NADH + H+ (R01130, EC 1.1.1.205). Catalysed by IMP dehydrogenase: guaB (BSY15_3982).
* Xanthosine 5'-phosphate <=> Xanthosine. Xanthosine 5'-phosphate + H2O <=> Xanthosine + Orthophosphate (R02719, EC 3.1.3.5). Catalysed by 5'-nucleotidase: BSY15_2239; 5'/3'-nucleotidase: surE (BSY15_2807); 5'-nucleotidase / UDP-sugar diphosphatase: BSY15_2190.
* Xanthosine <=> Xanthine. Xanthosine + Orthophosphate <=> Xanthine + alpha-D-Ribose 1-phosphate (R02297, EC 2.4.2.1). Catalysed by purine/pyrimidine-nucleoside phosphorylase: BSY15_3926.
* L-Asparagine <=> L-Aspartate. L-Asparagine + H2O <=> L-Aspartate + Ammonia (R00485, EC 3.5.1.1, 3.5.1.38). Catalysed by L-asparaginase: BSY15_3373; glutamin-(asparagin-)ase: ansB.
* Sulfate <=> Adenylyl sulfate. ATP + Sulfate <=> Diphosphate + Adenylyl sulfate (R00529, EC 2.7.7.4). Catalysed by sulfate adenylyltransferase subunit 1: cysN (BSY15_3034); sulfate adenylyltransferase subunit 2: BSY15_3035.
* N-Acetylornithine <=> L-Ornithine. N-Acetylornithine + H2O <=> Acetate + L-Ornithine (R00669, EC 3.5.1.16). Catalysed by acetylornithine deacetylase: argE (BSY15_1877).
* Ethanol <=> Acetaldehyde. Ethanol + NAD+ <=> Acetaldehyde + NADH + H+ (R00754, EC 1.1.1.1). Catalysed by S-(hydroxymethyl)glutathione dehydrogenase / alcohol dehydrogenase: BSY15_261.
* 5-Phosphoribosylamine <=> 5-Phospho-alpha-D-ribose 1-diphosphate. 5-Phosphoribosylamine + Diphosphate + L-Glutamate <=> L-Glutamine + 5-Phospho-alpha-D-ribose 1-diphosphate + H2O (R01072, EC 2.4.2.14). Catalysed by amidophosphoribosyltransferase: purF (BSY15_3920).
* L-Leucine <=> 4-Methyl-2-oxopentanoate. L-Leucine + 2-Oxoglutarate <=> 4-Methyl-2-oxopentanoate + L-Glutamate (R01090, EC 2.6.1.42). Catalysed by branched-chain amino acid aminotransferase: ilvE.
* Butanoyl-CoA <=> Crotonoyl-CoA. Butanoyl-CoA + FAD <=> FADH2 + Crotonoyl-CoA (R01175, EC 1.3.8.1, 1.3.8.7). Catalysed by butyryl-CoA dehydrogenase: BSY15_894; acyl-CoA dehydrogenase: BSY15_1375, BSY15_1643, BSY15_1912, BSY15_2087, BSY15_3019, BSY15_938.
* beta-D-Glucose <=> beta-D-Glucose 6-phosphate. ATP + beta-D-Glucose <=> ADP + beta-D-Glucose 6-phosphate (R01600, EC 2.7.1.2). Catalysed by glucokinase: glk.
* Apo-[acyl-carrier protein] <=> Acyl-carrier protein. CoA + Apo-[acyl-carrier protein] <=> Adenosine 3',5'-bisphosphate + Acyl-carrier protein (R01625, EC 2.7.8.7). Catalysed by holo-[acyl-carrier protein] synthase: acpS (BSY15_2611).
* alpha-D-Glucose <=> alpha-D-Glucose 6-phosphate. ATP + alpha-D-Glucose <=> ADP + alpha-D-Glucose 6-phosphate (R01786, EC 2.7.1.2). Catalysed by glucokinase: glk.
* (S)-3-Hydroxybutanoyl-CoA <=> Acetoacetyl-CoA. (S)-3-Hydroxybutanoyl-CoA + NAD+ <=> Acetoacetyl-CoA + NADH + H+ (R01975, EC 1.1.1.35). Catalysed by 3-hydroxyacyl-CoA dehydrogenase / enoyl-CoA hydratase / 3-hydroxybutyryl-CoA epimerase: BSY15_2090.
* N-Acetylornithine <=> N-Acetyl-L-glutamate 5-semialdehyde. N-Acetylornithine + 2-Oxoglutarate <=> N-Acetyl-L-glutamate 5-semialdehyde + L-Glutamate (R02283, EC 2.6.1.11). Catalysed by acetylornithine/N-succinyldiaminopimelate aminotransferase: argD (BSY15_470).
* Long-chain acyl-CoA <=> Long-chain alcohol. Long-chain acyl-CoA + 2 NADPH + 2 H+ <=> Long-chain alcohol + 2 NADP+ + CoA (R10104, EC 1.2.1.84). Catalysed by alcohol-forming fatty acyl-CoA reductase: BSY15_2033.
* Long-chain alcohol <=> Wax ester. Long-chain acyl-CoA + Long-chain alcohol <=> CoA + Wax ester (R13459, EC 2.3.1.75). Catalysed by wax synthase / diacylglycerol O-acyltransferase: BSY15_1880.
* (S)-3-Hydroxybutanoyl-CoA <=> Crotonoyl-CoA. (S)-3-Hydroxybutanoyl-CoA <=> Crotonoyl-CoA + H2O (R03026, EC 4.2.1.17). Catalysed by enoyl-CoA hydratase: BSY15_2286; 3-hydroxyacyl-CoA dehydrogenase / enoyl-CoA hydratase / 3-hydroxybutyryl-CoA epimerase: BSY15_2090.
* (S)-2-Methylbutanoyl-CoA <=> 2-Methylbut-2-enoyl-CoA. (S)-2-Methylbutanoyl-CoA + Acceptor <=> 2-Methylbut-2-enoyl-CoA + Reduced acceptor (R03172, EC 1.3.8.1, 1.3.8.7). Catalysed by butyryl-CoA dehydrogenase: BSY15_894; acyl-CoA dehydrogenase: BSY15_1375, BSY15_1643, BSY15_1912, BSY15_2087, BSY15_3019, BSY15_938.
* 5-Phosphoribosylamine <=> 5'-Phosphoribosylglycinamide. ATP + 5-Phosphoribosylamine + Glycine <=> ADP + Orthophosphate + 5'-Phosphoribosylglycinamide (R04144, EC 6.3.4.13). Catalysed by phosphoribosylamine---glycine ligase: purD (BSY15_3354).
* 5'-Phosphoribosylglycinamide <=> 5'-Phosphoribosyl-N-formylglycinamide. 10-Formyltetrahydrofolate + 5'-Phosphoribosylglycinamide <=> Tetrahydrofolate + 5'-Phosphoribosyl-N-formylglycinamide (R04325, EC 2.1.2.2). Catalysed by phosphoribosylglycinamide formyltransferase 1: purN (BSY15_523).
* 5'-Phosphoribosyl-N-formylglycinamide <=> 2-(Formamido)-N1-(5'-phosphoribosyl)acetamidine. ATP + 5'-Phosphoribosyl-N-formylglycinamide + L-Glutamine + H2O <=> ADP + Orthophosphate + 2-(Formamido)-N1-(5'-phosphoribosyl)acetamidine + L-Glutamate (R04463, EC 6.3.5.3). Catalysed by phosphoribosylformylglycinamidine synthase: purL (BSY15_2998).
* 2-(Formamido)-N1-(5'-phosphoribosyl)acetamidine <=> Aminoimidazole ribotide. ATP + 2-(Formamido)-N1-(5'-phosphoribosyl)acetamidine <=> ADP + Orthophosphate + Aminoimidazole ribotide (R04208, EC 6.3.3.1). Catalysed by phosphoribosylformylglycinamidine cyclo-ligase: purM (BSY15_456).
* Aminoimidazole ribotide <=> 5-Carboxyamino-1-(5-phospho-D-ribosyl)imidazole. ATP + Aminoimidazole ribotide + HCO3- <=> ADP + Orthophosphate + 5-Carboxyamino-1-(5-phospho-D-ribosyl)imidazole (R07404, EC 6.3.4.18). Catalysed by 5-(carboxyamino)imidazole ribonucleotide synthase: purK (BSY15_1164).
* 5-Carboxyamino-1-(5-phospho-D-ribosyl)imidazole <=> 1-(5-Phospho-D-ribosyl)-5-amino-4-imidazolecarboxylate (R07405, EC 5.4.99.18). Catalysed by 5-(carboxyamino)imidazole ribonucleotide mutase: purE (BSY15_1163).
* 1-(5-Phospho-D-ribosyl)-5-amino-4-imidazolecarboxylate <=> 1-(5'-Phosphoribosyl)-5-amino-4-(N-succinocarboxamide)-imidazole. ATP + 1-(5-Phospho-D-ribosyl)-5-amino-4-imidazolecarboxylate + L-Aspartate <=> ADP + Orthophosphate + 1-(5'-Phosphoribosyl)-5-amino-4-(N-succinocarboxamide)-imidazole (R04591, EC 6.3.2.6). Catalysed by phosphoribosylaminoimidazole-succinocarboxamide synthase: purC (BSY15_1160).
* 1-(5'-Phosphoribosyl)-5-amino-4-(N-succinocarboxamide)-imidazole <=> 1-(5'-Phosphoribosyl)-5-amino-4-imidazolecarboxamide. 1-(5'-Phosphoribosyl)-5-amino-4-(N-succinocarboxamide)-imidazole <=> Fumarate + 1-(5'-Phosphoribosyl)-5-amino-4-imidazolecarboxamide (R04559, EC 4.3.2.2). Catalysed by adenylosuccinate lyase: purB (BSY15_1298).
* 1-(5'-Phosphoribosyl)-5-amino-4-imidazolecarboxamide <=> 1-(5'-Phosphoribosyl)-5-formamido-4-imidazolecarboxamide. 10-Formyltetrahydrofolate + 1-(5'-Phosphoribosyl)-5-amino-4-imidazolecarboxamide <=> Tetrahydrofolate + 1-(5'-Phosphoribosyl)-5-formamido-4-imidazolecarboxamide (R04560, EC 2.1.2.3). Catalysed by phosphoribosylaminoimidazolecarboxamide formyltransferase / IMP cyclohydrolase: purH.
* 5'-Phosphoribosylglycinamide <=> 5'-Phosphoribosyl-N-formylglycinamide. Formate + ATP + 5'-Phosphoribosylglycinamide <=> ADP + Orthophosphate + 5'-Phosphoribosyl-N-formylglycinamide (R06974, EC 6.3.1.21). Catalysed by phosphoribosylglycinamide formyltransferase 2: purT (BSY15_1958).
* (2S,3S)-3-Hydroxy-2-methylbutanoyl-CoA <=> 2-Methylacetoacetyl-CoA. (2S,3S)-3-Hydroxy-2-methylbutanoyl-CoA + NAD+ <=> 2-Methylacetoacetyl-CoA + NADH + H+ (R04203, EC 1.1.1.35). Catalysed by 3-hydroxyacyl-CoA dehydrogenase / enoyl-CoA hydratase / 3-hydroxybutyryl-CoA epimerase: BSY15_2090.
* (2S,3S)-3-Hydroxy-2-methylbutanoyl-CoA <=> 2-Methylbut-2-enoyl-CoA. (2S,3S)-3-Hydroxy-2-methylbutanoyl-CoA <=> 2-Methylbut-2-enoyl-CoA + H2O (R04204, EC 4.2.1.17). Catalysed by enoyl-CoA hydratase: BSY15_2286; 3-hydroxyacyl-CoA dehydrogenase / enoyl-CoA hydratase / 3-hydroxybutyryl-CoA epimerase: BSY15_2090.
* 2-Octaprenyl-6-methoxy-1,4-benzoquinone <=> 2-Octaprenyl-3-methyl-6-methoxy-1,4-benzoquinone. 2-Octaprenyl-6-methoxy-1,4-benzoquinone + S-Adenosyl-L-methionine <=> 2-Octaprenyl-3-methyl-6-methoxy-1,4-benzoquinone + S-Adenosyl-L-homocysteine (R04990). Catalysed by demethylmenaquinone methyltransferase / 2-methoxy-6-polyprenyl-1,4-benzoquinol methylase: BSY15_663.
* 2-Octaprenyl-3-methyl-5-hydroxy-6-methoxy-1,4-benzoquinone <=> Ubiquinone-8. 2-Octaprenyl-3-methyl-5-hydroxy-6-methoxy-1,4-benzoquinone + S-Adenosyl-L-methionine <=> Ubiquinone-8 + S-Adenosyl-L-homocysteine (R05614, EC 2.1.1.64). Catalysed by 2-polyprenyl-6-hydroxyphenyl methylase / 3-demethylubiquinone-9 3-methyltransferase: ubiG.
* UDP-glucose <=> D-Glucose 1-phosphate. UTP + D-Glucose 1-phosphate <=> Diphosphate + UDP-glucose (R00289, EC 2.7.7.9). Catalysed by UTP--glucose-1-phosphate uridylyltransferase: galU (BSY15_420).
* D-Fructose <=> D-Fructose 6-phosphate. ATP + D-Fructose <=> ADP + D-Fructose 6-phosphate (R00760, EC 2.7.1.4). Catalysed by fructokinase: BSY15_2858.
* UDP-glucose <=> alpha,alpha'-Trehalose 6-phosphate. UDP-glucose + alpha-D-Glucose 6-phosphate <=> UDP + alpha,alpha'-Trehalose 6-phosphate (R02737, EC 2.4.1.15). Catalysed by trehalose 6-phosphate synthase: otsA (BSY15_1990).
* alpha,alpha'-Trehalose 6-phosphate <=> alpha,alpha-Trehalose. alpha,alpha'-Trehalose 6-phosphate + H2O <=> alpha,alpha-Trehalose + Orthophosphate (R02778, EC 3.1.3.12). Catalysed by trehalose 6-phosphate phosphatase: otsB (BSY15_1991).
* Prephytoene diphosphate <=> all-trans-Phytoene + Diphosphate (R07270, EC 2.5.1.32). Catalysed by 15-cis-phytoene synthase: hpnD.
* Enzyme N6-(dihydrolipoyl)lysine + NAD+ <=> Enzyme N6-(lipoyl)lysine + NADH + H+ (R07618, EC 1.8.1.4). Catalysed by dihydrolipoyl dehydrogenase: lpdA, BSY15_3678.

## Other genes on the map
* plsX (BSY15_2594): fatty acid/phospholipid synthesis protein PlsX [K03621; EC 2.3.1.274]
* BSY15_1383: SCP-2 sterol transfer family protein [K24843]

This pathway is Biosynthesis of secondary metabolites - Acidovorax sp. RAC01.
KEGG pathway acra01110

## Modules complete in this genome
* Valine/isoleucine biosynthesis, pyruvate => valine / 2-oxobutanoate => isoleucine (M00019)
* Cysteine biosynthesis, serine => cysteine (M00021)
* Shikimate pathway, phosphoenolpyruvate + erythrose-4P => chorismate (M00022)
* Tryptophan biosynthesis, chorismate => tryptophan (M00023)
* Phenylalanine biosynthesis, chorismate => phenylpyruvate => phenylalanine (M00024)
* Histidine biosynthesis, PRPP => histidine (M00026)
* Glyoxylate cycle (M00012)
* Threonine biosynthesis, aspartate => homoserine => threonine (M00018)
* Heme biosynthesis, plants and bacteria, glutamate => heme (M00121)
* Trehalose biosynthesis, D-glucose-1P => trehalose (M00565)
* Leucine biosynthesis, 2-oxoisovalerate => 2-oxoisocaproate (M00432)
* dTDP-L-Rha biosynthesis, Glc-1P => dTDP-L-Rha (M00793)

## Related pathways
* Glycolysis / Gluconeogenesis; Citrate cycle (TCA cycle); Pentose phosphate pathway; Ascorbate and aldarate metabolism; Ubiquinone and other terpenoid-quinone biosynthesis; Arginine biosynthesis; Purine metabolism; Alanine, aspartate and glutamate metabolism; Glycine, serine and threonine metabolism; Monobactam biosynthesis; Cysteine and methionine metabolism; Valine, leucine and isoleucine degradation; Valine, leucine and isoleucine biosynthesis; Lysine biosynthesis; Penicillin and cephalosporin biosynthesis; Carbapenem biosynthesis; Histidine metabolism; Tryptophan metabolism; Phenylalanine, tyrosine and tryptophan biosynthesis; Novobiocin biosynthesis; Phenazine biosynthesis; Phosphonate and phosphinate metabolism; Cyanoamino acid metabolism; Starch and sucrose metabolism; Streptomycin biosynthesis; Polyketide sugar unit biosynthesis; Acarbose and validamycin biosynthesis; Glycerophospholipid metabolism; alpha-Linolenic acid metabolism; Glyoxylate and dicarboxylate metabolism; Butanoate metabolism; Riboflavin metabolism; Pantothenate and CoA biosynthesis; Porphyrin metabolism; Terpenoid backbone biosynthesis; Carotenoid biosynthesis; Biosynthesis of various plant secondary metabolites; Biosynthesis of vancomycin group antibiotics
